Fatty acid metabolism - Marinitoga sp. 1137
KEGG pathway marn01212
Organism: Marinitoga sp. 1137 (Prokaryotes > Bacteria > Thermotogota > Marinitoga)
Derived from the reference map by orthology, which does not show that the pathway is active here.
Only part of this genome's gene assignments is listed here.
Class: Pathway map

Fatty acid biosynthesis, elongation (module M00083, complete in this genome):
Step 1: Acetyl-[acyl-carrier protein] + Malonyl-[acyl-carrier protein] => Acetoacetyl-[acp]. Acetyl-[acyl-carrier protein] + Malonyl-[acyl-carrier protein] <=> Acetoacetyl-[acp] + CO2 + Acyl-carrier protein (R04355, EC 2.3.1.179). Catalysed by 3-oxoacyl-[acyl-carrier-protein] synthase II: LN42_00215.
Step 2: Acetoacetyl-[acp] => (3R)-3-Hydroxybutanoyl-[acyl-carrier protein]. (3R)-3-Hydroxybutanoyl-[acyl-carrier protein] + NADP+ <=> Acetoacetyl-[acp] + NADPH + H+ (R04533, EC 1.1.1.100). Catalysed by 3-oxoacyl-[acyl-carrier protein] reductase: LN42_00690, LN42_02795, LN42_09890.
Step 3: (3R)-3-Hydroxybutanoyl-[acyl-carrier protein] => But-2-enoyl-[acyl-carrier protein]. (3R)-3-Hydroxybutanoyl-[acyl-carrier protein] <=> But-2-enoyl-[acyl-carrier protein] + H2O (R04428, EC 4.2.1.59). Catalysed by 3-hydroxyacyl-[acyl-carrier-protein] dehydratase: LN42_00225.
Step 4: But-2-enoyl-[acyl-carrier protein] => Butyryl-[acp]. Butyryl-[acp] + NAD+ <=> But-2-enoyl-[acyl-carrier protein] + NADH + H+ (R04429, EC 1.3.1.9). Catalysed by enoyl-[acyl-carrier protein] reductase II: LN42_00235.
Step 5: Butyryl-[acp] + Malonyl-[acyl-carrier protein] => 3-Oxohexanoyl-[acp]. Butyryl-[acp] + Malonyl-[acyl-carrier protein] <=> 3-Oxohexanoyl-[acp] + CO2 + Acyl-carrier protein (R04952, EC 2.3.1.179). Catalysed by 3-oxoacyl-[acyl-carrier-protein] synthase II: LN42_00215.
Step 6: 3-Oxohexanoyl-[acp] => (3R)-3-Hydroxyhexanoyl-[acyl-carrier protein]. (3R)-3-Hydroxyhexanoyl-[acyl-carrier protein] + NADP+ <=> 3-Oxohexanoyl-[acp] + NADPH + H+ (R04953, EC 1.1.1.100). Catalysed by 3-oxoacyl-[acyl-carrier protein] reductase: LN42_00690, LN42_02795, LN42_09890.
Step 7: (3R)-3-Hydroxyhexanoyl-[acyl-carrier protein] => trans-Hex-2-enoyl-[acp]. (3R)-3-Hydroxyhexanoyl-[acyl-carrier protein] <=> trans-Hex-2-enoyl-[acp] + H2O (R04954, EC 4.2.1.59). Catalysed by 3-hydroxyacyl-[acyl-carrier-protein] dehydratase: LN42_00225.
Step 8: trans-Hex-2-enoyl-[acp] => Hexanoyl-[acp]. Hexanoyl-[acp] + NAD+ <=> trans-Hex-2-enoyl-[acp] + NADH + H+ (R04955, EC 1.3.1.9). Catalysed by enoyl-[acyl-carrier protein] reductase II: LN42_00235.
Step 9: Hexanoyl-[acp] + Malonyl-[acyl-carrier protein] => 3-Oxooctanoyl-[acp]. Hexanoyl-[acp] + Malonyl-[acyl-carrier protein] <=> 3-Oxooctanoyl-[acp] + CO2 + Acyl-carrier protein (R04957, EC 2.3.1.179). Catalysed by 3-oxoacyl-[acyl-carrier-protein] synthase II: LN42_00215.
Step 10: 3-Oxooctanoyl-[acp] => (3R)-3-Hydroxyoctanoyl-[acyl-carrier protein]. (3R)-3-Hydroxyoctanoyl-[acyl-carrier protein] + NADP+ <=> 3-Oxooctanoyl-[acp] + NADPH + H+ (R04536, EC 1.1.1.100). Catalysed by 3-oxoacyl-[acyl-carrier protein] reductase: LN42_00690, LN42_02795, LN42_09890.
Step 11: (3R)-3-Hydroxyoctanoyl-[acyl-carrier protein] => trans-Oct-2-enoyl-[acp]. (3R)-3-Hydroxyoctanoyl-[acyl-carrier protein] <=> trans-Oct-2-enoyl-[acp] + H2O (R04537, EC 4.2.1.59). Catalysed by 3-hydroxyacyl-[acyl-carrier-protein] dehydratase: LN42_00225.
Step 12: trans-Oct-2-enoyl-[acp] => Octanoyl-[acp]. Octanoyl-[acp] + NAD+ <=> trans-Oct-2-enoyl-[acp] + NADH + H+ (R04958, EC 1.3.1.9). Catalysed by enoyl-[acyl-carrier protein] reductase II: LN42_00235.
Step 13: Octanoyl-[acp] + Malonyl-[acyl-carrier protein] => 3-Oxodecanoyl-[acp]. Octanoyl-[acp] + Malonyl-[acyl-carrier protein] <=> 3-Oxodecanoyl-[acp] + CO2 + Acyl-carrier protein (R04960, EC 2.3.1.179). Catalysed by 3-oxoacyl-[acyl-carrier-protein] synthase II: LN42_00215.
Step 14: 3-Oxodecanoyl-[acp] => (3R)-3-Hydroxydecanoyl-[acyl-carrier protein]. (3R)-3-Hydroxydecanoyl-[acyl-carrier protein] + NADP+ <=> 3-Oxodecanoyl-[acp] + NADPH (R04534, EC 1.1.1.100). Catalysed by 3-oxoacyl-[acyl-carrier protein] reductase: LN42_00690, LN42_02795, LN42_09890.
Step 15: (3R)-3-Hydroxydecanoyl-[acyl-carrier protein] => trans-Dec-2-enoyl-[acp]. (3R)-3-Hydroxydecanoyl-[acyl-carrier protein] <=> trans-Dec-2-enoyl-[acp] + H2O (R04535, EC 4.2.1.59). Catalysed by 3-hydroxyacyl-[acyl-carrier-protein] dehydratase: LN42_00225.
Step 16: trans-Dec-2-enoyl-[acp] => Decanoyl-[acp]. Decanoyl-[acp] + NAD+ <=> trans-Dec-2-enoyl-[acp] + NADH + H+ (R04961, EC 1.3.1.9). Catalysed by enoyl-[acyl-carrier protein] reductase II: LN42_00235.
Step 17: Decanoyl-[acp] + Malonyl-[acyl-carrier protein] => 3-Oxododecanoyl-[acp]. Decanoyl-[acp] + Malonyl-[acyl-carrier protein] <=> 3-Oxododecanoyl-[acp] + CO2 + Acyl-carrier protein (R04963, EC 2.3.1.179). Catalysed by 3-oxoacyl-[acyl-carrier-protein] synthase II: LN42_00215.
Step 18: 3-Oxododecanoyl-[acp] => (3R)-3-Hydroxydodecanoyl-[acyl-carrier protein]. (3R)-3-Hydroxydodecanoyl-[acyl-carrier protein] + NADP+ <=> 3-Oxododecanoyl-[acp] + NADPH + H+ (R04964, EC 1.1.1.100). Catalysed by 3-oxoacyl-[acyl-carrier protein] reductase: LN42_00690, LN42_02795, LN42_09890.
Step 19: (3R)-3-Hydroxydodecanoyl-[acyl-carrier protein] => trans-Dodec-2-enoyl-[acp]. (3R)-3-Hydroxydodecanoyl-[acyl-carrier protein] <=> trans-Dodec-2-enoyl-[acp] + H2O (R04965, EC 4.2.1.59). Catalysed by 3-hydroxyacyl-[acyl-carrier-protein] dehydratase: LN42_00225.
Step 20: trans-Dodec-2-enoyl-[acp] => Dodecanoyl-[acyl-carrier protein]. Dodecanoyl-[acyl-carrier protein] + NAD+ <=> trans-Dodec-2-enoyl-[acp] + NADH + H+ (R04724, EC 1.3.1.9). Catalysed by enoyl-[acyl-carrier protein] reductase II: LN42_00235.
Step 21: Dodecanoyl-[acyl-carrier protein] + Malonyl-[acyl-carrier protein] => 3-Oxotetradecanoyl-[acp]. Dodecanoyl-[acyl-carrier protein] + Malonyl-[acyl-carrier protein] <=> 3-Oxotetradecanoyl-[acp] + CO2 + Acyl-carrier protein (R04726, EC 2.3.1.179). Catalysed by 3-oxoacyl-[acyl-carrier-protein] synthase II: LN42_00215.
Step 22: 3-Oxotetradecanoyl-[acp] => (3R)-3-Hydroxytetradecanoyl-[acyl-carrier protein]. (3R)-3-Hydroxytetradecanoyl-[acyl-carrier protein] + NADP+ <=> 3-Oxotetradecanoyl-[acp] + NADPH + H+ (R04566, EC 1.1.1.100). Catalysed by 3-oxoacyl-[acyl-carrier protein] reductase: LN42_00690, LN42_02795, LN42_09890.
Step 23: (3R)-3-Hydroxytetradecanoyl-[acyl-carrier protein] => trans-Tetradec-2-enoyl-[acp]. (3R)-3-Hydroxytetradecanoyl-[acyl-carrier protein] <=> trans-Tetradec-2-enoyl-[acp] + H2O (R04568, EC 4.2.1.59). Catalysed by 3-hydroxyacyl-[acyl-carrier-protein] dehydratase: LN42_00225.
Step 24: trans-Tetradec-2-enoyl-[acp] => Tetradecanoyl-[acp]. Tetradecanoyl-[acp] + NAD+ <=> trans-Tetradec-2-enoyl-[acp] + NADH + H+ (R04966, EC 1.3.1.9). Catalysed by enoyl-[acyl-carrier protein] reductase II: LN42_00235.
Step 25: Tetradecanoyl-[acp] + Malonyl-[acyl-carrier protein] => 3-Oxohexadecanoyl-[acp]. Tetradecanoyl-[acp] + Malonyl-[acyl-carrier protein] <=> 3-Oxohexadecanoyl-[acp] + CO2 + Acyl-carrier protein (R04968, EC 2.3.1.179). Catalysed by 3-oxoacyl-[acyl-carrier-protein] synthase II: LN42_00215.
Step 26: 3-Oxohexadecanoyl-[acp] => (3R)-3-Hydroxypalmitoyl-[acyl-carrier protein]. (3R)-3-Hydroxypalmitoyl-[acyl-carrier protein] + NADP+ <=> 3-Oxohexadecanoyl-[acp] + NADPH + H+ (R04543, EC 1.1.1.100). Catalysed by 3-oxoacyl-[acyl-carrier protein] reductase: LN42_00690, LN42_02795, LN42_09890.
Step 27: (3R)-3-Hydroxypalmitoyl-[acyl-carrier protein] => trans-Hexadec-2-enoyl-[acp]. (3R)-3-Hydroxypalmitoyl-[acyl-carrier protein] <=> trans-Hexadec-2-enoyl-[acp] + H2O (R04544, EC 4.2.1.59). Catalysed by 3-hydroxyacyl-[acyl-carrier-protein] dehydratase: LN42_00225.
Step 28: trans-Hexadec-2-enoyl-[acp] => Hexadecanoyl-[acp]. Hexadecanoyl-[acp] + NAD+ <=> trans-Hexadec-2-enoyl-[acp] + NADH + H+ (R04969, EC 1.3.1.9). Catalysed by enoyl-[acyl-carrier protein] reductase II: LN42_00235.

Fatty acid biosynthesis, initiation (module M00082, partly present):
Step 1: Acetyl-CoA => Malonyl-CoA. Reaction R00742.
Step 2: Malonyl-CoA => Malonyl-[acyl-carrier protein]. Malonyl-CoA + Acyl-carrier protein <=> CoA + Malonyl-[acyl-carrier protein] (R01626, EC 2.3.1.39). Catalysed by [acyl-carrier-protein] S-malonyltransferase: LN42_00240.
Step 3: From the substrate of step 1: Acetyl-CoA => Acetyl-[acyl-carrier protein]. Reaction R01624.
Step 4: Acetyl-[acyl-carrier protein] + Malonyl-[acyl-carrier protein] => Acetoacetyl-[acp]. Reaction R04355 (LN42_00215), as in step 1 of module M00083.
  Alternative to steps 3-4: Acetyl-CoA + Malonyl-[acyl-carrier protein] => Acetoacetyl-[acp]. Acetyl-CoA + Malonyl-[acyl-carrier protein] <=> Acetoacetyl-[acp] + CoA + CO2 (R10707, EC 2.3.1.180). Catalysed by 3-oxoacyl-[acyl-carrier-protein] synthase III: LN42_00230, LN42_04920.

Further reactions:
  (S)-3-Hydroxyhexadecanoyl-CoA <=> 3-Oxopalmitoyl-CoA. (S)-3-Hydroxyhexadecanoyl-CoA + NAD+ <=> 3-Oxopalmitoyl-CoA + NADH + H+ (R04737, EC 1.1.1.35). Catalysed by 3-hydroxyacyl-CoA dehydrogenase: LN42_03005.
  (S)-3-Hydroxytetradecanoyl-CoA <=> 3-Oxotetradecanoyl-CoA. (S)-3-Hydroxytetradecanoyl-CoA + NAD+ <=> 3-Oxotetradecanoyl-CoA + NADH (R04739, EC 1.1.1.35). Catalysed by 3-hydroxyacyl-CoA dehydrogenase: LN42_03005.
  (S)-3-Hydroxydodecanoyl-CoA <=> 3-Oxododecanoyl-CoA. (S)-3-Hydroxydodecanoyl-CoA + NAD+ <=> 3-Oxododecanoyl-CoA + NADH + H+ (R04741, EC 1.1.1.35). Catalysed by 3-hydroxyacyl-CoA dehydrogenase: LN42_03005.
  (S)-Hydroxydecanoyl-CoA <=> 3-Oxodecanoyl-CoA. (S)-Hydroxydecanoyl-CoA + NAD+ <=> 3-Oxodecanoyl-CoA + NADH + H+ (R04743, EC 1.1.1.35). Catalysed by 3-hydroxyacyl-CoA dehydrogenase: LN42_03005.
  (S)-3-Hydroxyoctanoyl-CoA <=> 3-Oxooctanoyl-CoA. (S)-3-Hydroxyoctanoyl-CoA + NAD+ <=> 3-Oxooctanoyl-CoA + NADH + H+ (R04745, EC 1.1.1.35). Catalysed by 3-hydroxyacyl-CoA dehydrogenase: LN42_03005.
  (S)-Hydroxyhexanoyl-CoA <=> 3-Oxohexanoyl-CoA. (S)-Hydroxyhexanoyl-CoA + NAD+ <=> 3-Oxohexanoyl-CoA + NADH + H+ (R04748, EC 1.1.1.35). Catalysed by 3-hydroxyacyl-CoA dehydrogenase: LN42_03005.
  3-Oxohexanoyl-CoA <=> Butanoyl-CoA + Acetyl-CoA. Acetyl-CoA + Butanoyl-CoA <=> CoA + 3-Oxohexanoyl-CoA (R01177, EC 2.3.1.9). Catalysed by acetyl-CoA C-acetyltransferase: LN42_02800.
  (S)-3-Hydroxybutanoyl-CoA <=> Acetoacetyl-CoA. (S)-3-Hydroxybutanoyl-CoA + NAD+ <=> Acetoacetyl-CoA + NADH + H+ (R01975, EC 1.1.1.35). Catalysed by 3-hydroxyacyl-CoA dehydrogenase: LN42_03005.
  Acetoacetyl-CoA <=> Acetyl-CoA. 2 Acetyl-CoA <=> CoA + Acetoacetyl-CoA (R00238, EC 2.3.1.9). Catalysed by acetyl-CoA C-acetyltransferase: LN42_02800.
  Hexadecanoyl-[acp] => 3-Oxostearoyl-[acp]. Hexadecanoyl-[acp] + Malonyl-[acyl-carrier protein] <=> 3-Oxostearoyl-[acp] + Acyl-carrier protein + CO2 (R07762, EC 2.3.1.179). Catalysed by 3-oxoacyl-[acyl-carrier-protein] synthase II: LN42_00215.
  3-Oxostearoyl-[acp] => (3R)-3-Hydroxyoctadecanoyl-[acyl-carrier protein]. 3-Oxostearoyl-[acp] + NADPH + H+ <=> (3R)-3-Hydroxyoctadecanoyl-[acyl-carrier protein] + NADP+ (R07763, EC 1.1.1.100). Catalysed by 3-oxoacyl-[acyl-carrier protein] reductase: LN42_00690, LN42_02795, LN42_09890.
  (3R)-3-Hydroxyoctadecanoyl-[acyl-carrier protein] => (2E)-Octadecenoyl-[acp]. (3R)-3-Hydroxyoctadecanoyl-[acyl-carrier protein] <=> (2E)-Octadecenoyl-[acp] + H2O (R07764, EC 2.3.1.-, 4.2.1.-). Catalysed by 3-hydroxyacyl-[acyl-carrier-protein] dehydratase: LN42_00225.
  (2E)-Octadecenoyl-[acp] => Octadecanoyl-[acyl-carrier protein]. (2E)-Octadecenoyl-[acp] + NADH + H+ <=> Octadecanoyl-[acyl-carrier protein] + NAD+ (R07765, EC 1.3.1.9). Catalysed by enoyl-[acyl-carrier protein] reductase II: LN42_00235.

Modules complete in this genome:
  Fatty acid biosynthesis, elongation (M00083)
